One subsystem of AGORA2 Ruminococcaceae nov ERR2221184, a genome-scale metabolic model of Ruminococcaceae nov ERR2221184, version 2.01: 9 reactions and 9 genes.

1. N-Acetylglucosamine-6-Phosphate Deacetylase, EC 3.5.1.25
   N-acetyl-D-glucosamine 6-phosphate(2-) + Water -> Acetate + D-Glucosamine 6-phosphate  (cytosol)
   Genes: ERR2221184.contigs.RAST.CDS.1895

2. Glucosamine-6-Phosphate Deaminase, EC 3.5.99.6
   D-Glucosamine 6-phosphate + Water -> D-Fructose 6-phosphate + Ammonium  (cytosol)
   Genes: ERR2221184.contigs.RAST.CDS.2288

3. Glutamine-Fructose-6-Phosphate Transaminase, EC 2.6.1.16
   D-Fructose 6-phosphate + L-glutamine -> D-Glucosamine 6-phosphate + L-glutamate  (cytosol)
   Genes: ERR2221184.contigs.RAST.CDS.3049

4. Hexosaminidase, EC 3.2.1.52
   N,N-diacetylchitobiose + Water <-> 2 N-acetyl-D-glucosamine  (cytosol)
   Genes: ERR2221184.contigs.RAST.CDS.390

5. UDP-N-Acetylglucosamine Diphosphorylase, EC 2.7.7.23
   N-Acetyl-D-glucosamine 1-phosphate + proton + UTP -> Diphosphate + UDP-N-acetyl-alpha-D-glucosamine(2-)  (cytosol)
   Genes: ERR2221184.contigs.RAST.CDS.688 and (ERR2221184.contigs.RAST.CDS.2603 or ERR2221184.contigs.RAST.CDS.688)

6. UDP-N-acetylglucosamine 2-epimerase, EC 5.1.3.14
   UDP-N-acetyl-alpha-D-glucosamine(2-) <-> UDP-N-acetyl-D-mannosamine  (cytosol)

7. beta-1,4-N-acetylmannosaminyltransferase, EC 2.4.1.187
   UDP-N-acetyl-D-mannosamine + Undecaprenyl diphospho N-acetyl-glucosamine <-> N-Acetyl-beta-D-mannosaminyl-1,4-N-acetyl-D- glucosaminyldiphosphoundecaprenol + proton + UDP  (cytosol)

8. UDP-N-Acetylglucosamine 4-Epimerase, EC 5.1.3.7
   UDP-N-acetyl-alpha-D-glucosamine(2-) <-> UDP-N-acetyl-D-galactosamine(2-)  (cytosol)
   Genes: ERR2221184.contigs.RAST.CDS.3276

9. UDP-N-acetylglucosamine 1-carboxyvinyltransferase (EC 2.5.1.7)
   Phosphoenolpyruvate + UDP-N-acetyl-alpha-D-glucosamine(2-) <-> hydrogenphosphate + UDP-N-acetyl-3-O-(1-carboxyvinyl)-D-glucosamine  (cytosol)
   Genes: ERR2221184.contigs.RAST.CDS.1050 or ERR2221184.contigs.RAST.CDS.2372

Subsystem: Aminosugar metabolism